Organism: Homo sapiens
Category: Metabolic

Description
A triglyceride (TG, triacylglycerol, TAG, or triacylglyceride) is an ester derived from glycerol and three fatty acids. Triglycerides are the main constituents of body fat in humans and other animals, as well as vegetable fat. They are also present in the blood to enable the bidirectional transference of adipose fat and blood glucose from the liver, and are a major component of human skin oils. (Wikipedia) De novo biosynthesis of triglycerides is also known as the phosphatidic acid pathway, and it is mainly associated with the liver and adipose tissue. All membrane-localized enzymes are coloured dark green in the image. First, dihydroxyacetone phosphate (or glycerone phosphate) from glycolysis is used by the cytosolic enzyme glycerol-3-phosphate dehydrogenase [NAD(+)] to synthesize sn-glycerol 3-phosphate. Second, the mitochondrial outer membrane enzyme glycerol-3-phosphate acyltransferase esterifies an acyl-group to the sn-1 position of sn-glycerol 3-phosphate to form 1-acyl-sn-glycerol 3-phosphate (lysophosphatidic acid or LPA). The next three steps are localized to the endoplasmic reticulum membrane. The enzyme 1-acyl-sn-glycerol-3-phosphate acyltransferase converts LPA into phosphatidic acid (1,2-diacyl-sn-glycerol 3-phosphate) by esterifying an acyl-group to the sn-2 position of the glycerol backbone. Next, magnesium-dependent phosphatidate phosphatase catalyzes the conversion of phosphatidic acid into diacylglycerol. Last, the enzyme diacylglycerol O-acyltransferase synthesizes triacylglycerol from diacylglycerol and a fatty acyl-CoA.

Proteins
Glycerol-3-phosphate acyltransferase 1, mitochondrial (GPAM, Q9HCL2); Glycerol-3-phosphate dehydrogenase [NAD(+)], cytoplasmic (GPD1, P21695); 1-acyl-sn-glycerol-3-phosphate acyltransferase alpha (AGPAT1, Q99943); Diacylglycerol O-acyltransferase 1 (DGAT1, O75907); Phosphatidate phosphatase LPIN1 (LPIN1, Q14693)

Metabolites
Coenzyme A; DG(14:0/20:2(11Z,14Z)/0:0); Dihydroxyacetone phosphate; Eicosadienoyl-CoA; Eicosapentaenoyl-CoA; Glycerol 3-phosphate; Hydrogen Ion; LPA(14:0/0:0); NAD; NADH; PA(14:0/20:2(11Z,14Z)); Phosphate; TG(14:0/20:2(11Z,14Z)/20:5(5Z,8Z,11Z,14Z,17Z)); Tetradecanoyl-CoA; Water

Reactions and transport
1. NADH + Dihydroxyacetone phosphate + Hydrogen Ion => NAD + Glycerol 3-phosphate; enzyme: Glycerol-3-phosphate dehydrogenase [NAD(+)], cytoplasmic (GPD1)
2. Tetradecanoyl-CoA + Glycerol 3-phosphate => Coenzyme A + LPA(14:0/0:0); enzyme: Glycerol-3-phosphate acyltransferase 1, mitochondrial (GPAM)
3. LPA(14:0/0:0) + Eicosadienoyl-CoA => Coenzyme A + PA(14:0/20:2(11Z,14Z)); enzyme: 1-acyl-sn-glycerol-3-phosphate acyltransferase alpha (AGPAT1)
4. Water + PA(14:0/20:2(11Z,14Z)) => DG(14:0/20:2(11Z,14Z)/0:0) + Phosphate; enzyme: Phosphatidate phosphatase LPIN1 (LPIN1)
5. Eicosapentaenoyl-CoA + DG(14:0/20:2(11Z,14Z)/0:0) => Coenzyme A + TG(14:0/20:2(11Z,14Z)/20:5(5Z,8Z,11Z,14Z,17Z)); enzyme: Diacylglycerol O-acyltransferase 1 (DGAT1)

Linked pathways
Glycolysis via Dihydroxyacetone phosphate

References
PMID 18238778, PMID 21873652, PMID 16214399, PMID 8944226, PMID 24549054, PMID 7772607, PMID 14702039, PMID 17974005

Pathway: De Novo Triacylglycerol Biosynthesis TG(14:0/20:2(11Z,14Z)/20:5(5Z,8Z,11Z,14Z,17Z)) (SMP0032458, PW033358)